Model Exported from COBRA Toolbox (emilpaulitz/PCM): MetaCyc:L-citrulline biosynthesis
Organism: an organism or community that the file does not name
12 reactions and 6 genes.

1. L-glutamine amidohydrolase, EC 1.4.7.1, 2.6.1.85, 6.3.4.2, 6.3.5.5
   H2O, water + Glutamine + 2.95007 prot_G00643 -> Glutamate + Ammonia  (chloroplast)
   Genes: ATTaz_0_2G28120
   Rhea 15889, 15890; KEGG R00256; MetaNetX MNXR100030

2. L-ornithine:2-oxo-acid aminotransferase (reversible), EC 2.6.1.13
   Glutamate + L-glutamic + 0.446751 prot_standard -> alpha-Ketoglutarate, 2-Oxoglutarate + L-Ornithine + H+, proton  (chloroplast)
   Rhea 25160, 25161; KEGG R00667; MetaNetX MNXR102220
   Note: Evidence and GPR from Uniprot or BRENDA

3. L-ornithine:2-oxo-acid aminotransferase, EC 2.6.1.13
   alpha-Ketoglutarate, 2-Oxoglutarate + L-Ornithine + H+, proton + 0.446751 prot_standard -> Glutamate + L-glutamic  (chloroplast)
   Rhea 25160, 25161; KEGG R00667; MetaNetX MNXR102220
   Note: Evidence and GPR from Uniprot or BRENDA

4. (spontaneous)
   L-glutamic -> H2O, water + H+, proton + (S)-1-pyrroline-5-carboxylate  (chloroplast)
   Rhea 28234, 28235; KEGG R03314; MetaNetX MNXR153703

5. L-glutamine amidohydrolase, EC 1.4.7.1, 2.6.1.85, 6.3.4.2, 6.3.5.5
   H2O, water + Glutamine + 5.08203 prot_G00620 -> Glutamate + Ammonia  (chloroplast)
   Genes: ATTaz_0_2G40130
   Rhea 15889, 15890; KEGG R00256; MetaNetX MNXR100030

6. L-glutamine amidohydrolase, EC 1.4.7.1, 2.6.1.85, 6.3.4.2, 6.3.5.5
   H2O, water + Glutamine + 5.05549 prot_G01238 -> Glutamate + Ammonia  (chloroplast)
   Genes: ATTaz_0_5G13060
   Rhea 15889, 15890; KEGG R00256; MetaNetX MNXR100030

7. L-glutamine amidohydrolase, EC 1.4.7.1, 2.6.1.85, 6.3.4.2, 6.3.5.5
   H2O, water + Glutamine + 6.92647 prot_G01307 -> Glutamate + Ammonia  (chloroplast)
   Genes: ATTaz_0_5G52130
   Rhea 15889, 15890; KEGG R00256; MetaNetX MNXR100030

8. L-arginine amidinohydrolase, EC 3.5.3.1
   H2O, water + L-Arginine + 0.00931979 prot_Q9ZPF5 -> L-Ornithine + Urea  (chloroplast)
   Genes: At4g08870
   Rhea 20569, 20570; KEGG R00551; MetaNetX MNXR95945
   Note: Imported from aragem model, gpr from Uniprot

9. L-arginine amidinohydrolase (reversible), EC 3.5.3.1
   L-Ornithine + Urea + 0.00931979 prot_Q9ZPF5 -> H2O, water + L-Arginine  (chloroplast)
   Genes: At4g08870
   Rhea 20569, 20570; KEGG R00551; MetaNetX MNXR95945
   Note: Imported from aragem model, gpr from Uniprot

10. (spontaneous) (reversible)
   H2O, water + H+, proton + (S)-1-pyrroline-5-carboxylate -> L-glutamic  (chloroplast)
   Rhea 28234, 28235; KEGG R03314; MetaNetX MNXR153703

11. Carbamoyl-phosphate:L-ornithine carbamoyltransferase, EC 2.1.3.3
   L-Ornithine + Carbamoyl phosphate + 0.0126741 prot_G00000 -> Orthophosphate + L-Citrulline  (chloroplast)
   Genes: ATTaz_0_1G66580
   Rhea 19513, 19514; KEGG R01398; MetaNetX MNXR102137

12. Carbamoyl-phosphate:L-ornithine carbamoyltransferase (reversible), EC 2.1.3.3
   Orthophosphate + L-Citrulline + 0.105617 prot_G00000 -> L-Ornithine + Carbamoyl phosphate  (chloroplast)
   Genes: ATTaz_0_1G66580
   Rhea 19513, 19514; KEGG R01398; MetaNetX MNXR102137

Genes: ATTaz_0_2G28120, ATTaz_0_2G40130, ATTaz_0_5G13060, ATTaz_0_5G52130, At4g08870, ATTaz_0_1G66580